Ascorbate and aldarate metabolism in Lactiplantibacillus plantarum WCFS1
Subsystem of model_Lplantarum_diamond_sampler (BioSystemsUM/merlinv4_paper), a genome-scale metabolic model of Lactiplantibacillus plantarum WCFS1. It holds 6 reactions and 2 genes.

1. L-Ribulose 5-phosphate <=> D-Xylulose 5-phosphate, EC 5.1.3.4
   L-Ribulose 5-phosphate <-> D-Xylulose 5-phosphate  (inside)
   Genes: lp_3555
   KEGG R05850

2. 2 Monodehydroascorbate <=> Dehydroascorbate + Ascorbate, EC 1.11.1.11
   2 Monodehydroascorbate <-> Ascorbate + Dehydroascorbate  (inside)
   KEGG R03186

3. Ascorbate <=> L-xylo-Hexulonolactone, EC 1.1.3.8
   Ascorbate <-> L-xylo-Hexulonolactone  (inside)
   KEGG R00647

4. Ascorbate + 2 Ferricytochrome c <=> Dehydroascorbate + 2 Ferrocytochrome c + 2 H+, EC 1.3.2.3
   2 Ferricytochrome c + Ascorbate <-> 2 H+ + 2 Ferrocytochrome c + Dehydroascorbate  (inside)
   KEGG R07679

5. 2,5-Dioxopentanoate + NADP+ + H2O <=> 2-Oxoglutarate + NADPH + H+, EC 1.2.1.26, 1.2.1.3
   H2O + 2,5-Dioxopentanoate + NADP+ <-> H+ + NADPH + 2-Oxoglutarate  (inside)
   Genes: lp_2873
   KEGG R00264

6. D-Glucuronolactone + NAD+ + 2 H2O <=> D-Glucarate + NADH + H+, EC 1.2.1.3
   D-Glucuronolactone + 2 H2O + NAD+ <-> H+ + NADH + D-Glucarate  (inside)
   Genes: lp_2873
   KEGG R02957

Genes: lp_3555, lp_2873